Transport in Alistipes sp. Marseille-P2431 (metagenomic species pangenome msp_0637)
Subsystem of Gut microbiome atlas model msp_0637, a genome-scale metabolic model of Alistipes sp. Marseille-P2431 (metagenomic species pangenome msp_0637). It holds 146 reactions.
The model file names no subsystems; reactions are grouped by the subsystem or pathway that their identifiers have in BiGG, VMH, KEGG or MetaCyc, so a group may be only a fragment of its pathway.

1. t_Cl
   Cl- [boundary] ⇌ Cl- [cytosol]

2. t_Sulfate
   Sulfate [boundary] ⇌ Sulfate [cytosol]

3. t_Cu2+
   Cu2+ [boundary] ⇌ Cu2+ [cytosol]

4. t_Mg
   Mg [boundary] ⇌ Mg [cytosol]

5. t_Ca2+
   Ca2+ [boundary] ⇌ Ca2+ [cytosol]

6. t_NH3
   NH3 [boundary] ⇌ NH3 [cytosol]

7. t_H2O
   H2O [boundary] ⇌ H2O [cytosol]

8. t_Biomass
   Biomass [boundary] ⇌ Biomass [cytosol]

9. t_Butyrate
   Butyrate [boundary] ⇌ Butyrate [cytosol]

10. t_D-Lactate
   D-Lactate [boundary] ⇌ D-Lactate [cytosol]

11. t_Ethanol
   Ethanol [boundary] ⇌ Ethanol [cytosol]

12. t_Formate
   Formate [boundary] ⇌ Formate [cytosol]

13. t_Nitrite
   Nitrite [boundary] ⇌ Nitrite [cytosol]

14. t_Phosphate
   Phosphate [boundary] ⇌ Phosphate [cytosol]

15. t_Propionate
   Propionate [boundary] ⇌ Propionate [cytosol]

16. t_O2
   O2 [boundary] ⇌ O2 [cytosol]

17. t_D-Glucose
   D-Glucose [boundary] ⇌ D-Glucose [cytosol]

18. t_CO2
   CO2 [boundary] ⇌ CO2 [cytosol]

19. t_Acetate
   Acetate [boundary] ⇌ Acetate [cytosol]

20. t_Succinate
   Succinate [boundary] ⇌ Succinate [cytosol]

21. t_H2S
   H2S [boundary] ⇌ H2S [cytosol]

22. t_Fe2
   Fe2+ [boundary] ⇌ Fe2+ [cytosol]

23. t_fe3
   fe3 [boundary] ⇌ fe3 [cytosol]

24. t_Acetaldehyde
   Acetaldehyde [boundary] ⇌ Acetaldehyde [cytosol]

25. t_Adenosine
   Adenosine [boundary] ⇌ Adenosine [cytosol]

26. t_AMP
   AMP [boundary] ⇌ AMP [cytosol]

27. t_Amylotriose
   Amylotriose [boundary] ⇌ Amylotriose [cytosol]

28. t_Choline
   Choline [boundary] ⇌ Choline [cytosol]

29. t_Cytidine
   Cytidine [boundary] ⇌ Cytidine [cytosol]

30. t_DAlanine
   D-Alanine [boundary] ⇌ D-Alanine [cytosol]

31. t_Deoxyadenosine
   Deoxyadenosine [boundary] ⇌ Deoxyadenosine [cytosol]

32. t_Deoxyguanosine
   Deoxyguanosine [boundary] ⇌ Deoxyguanosine [cytosol]

33. t_Deoxyinosine
   Deoxyinosine [boundary] ⇌ Deoxyinosine [cytosol]

34. t_Deoxyuridine
   Deoxyuridine [boundary] ⇌ Deoxyuridine [cytosol]

35. t_DRibose
   D-Ribose [boundary] ⇌ D-Ribose [cytosol]

36. t_DSerine
   D-Serine [boundary] ⇌ D-Serine [cytosol]

37. t_Glycerol
   Glycerol [boundary] ⇌ Glycerol [cytosol]

38. t_GSH
   GSH [boundary] ⇌ GSH [cytosol]

39. t_Guanine
   Guanine [boundary] ⇌ Guanine [cytosol]

40. t_H2S2O3
   H2S2O3 [boundary] ⇌ H2S2O3 [cytosol]

41. t_Heme
   Heme [boundary] ⇌ Heme [cytosol]

42. t_Homocysteine
   Homocysteine [boundary] ⇌ Homocysteine [cytosol]

43. t_HYXN
   HYXN [boundary] ⇌ HYXN [cytosol]

44. t_Inosine
   Inosine [boundary] ⇌ Inosine [cytosol]

45. t_LACT
   LACT [boundary] ⇌ LACT [cytosol]

46. t_LAlanine
   L-Alanine [boundary] ⇌ L-Alanine [cytosol]

47. t_LArabinose
   L-Arabinose [boundary] ⇌ L-Arabinose [cytosol]

48. t_LArginine
   L-Arginine [boundary] ⇌ L-Arginine [cytosol]

49. t_LAsparagine
   L-Asparagine [boundary] ⇌ L-Asparagine [cytosol]

50. t_LAspartate
   L-Aspartate [boundary] ⇌ L-Aspartate [cytosol]

51. t_LCysteine
   L-Cysteine [boundary] ⇌ L-Cysteine [cytosol]

52. t_LGlutamate
   L-Glutamate [boundary] ⇌ L-Glutamate [cytosol]

53. t_LGlutamine
   L-Glutamine [boundary] ⇌ L-Glutamine [cytosol]

54. t_LHistidine
   L-Histidine [boundary] ⇌ L-Histidine [cytosol]

55. t_LInositol
   L-Inositol [boundary] ⇌ L-Inositol [cytosol]

56. t_LIsoleucine
   L-Isoleucine [boundary] ⇌ L-Isoleucine [cytosol]

57. t_LLeucine
   L-Leucine [boundary] ⇌ L-Leucine [cytosol]

58. t_LLysine
   L-Lysine [boundary] ⇌ L-Lysine [cytosol]

59. t_LMethionine
   L-Methionine [boundary] ⇌ L-Methionine [cytosol]

60. t_LPhenylalanine
   L-Phenylalanine [boundary] ⇌ L-Phenylalanine [cytosol]

61. t_LThreonine
   L-Threonine [boundary] ⇌ L-Threonine [cytosol]

62. t_LTryptophan
   L-Tryptophan [boundary] ⇌ L-Tryptophan [cytosol]

63. t_LTyrosine
   L-Tyrosine [boundary] ⇌ L-Tyrosine [cytosol]

64. t_LValine
   L-Valine [boundary] ⇌ L-Valine [cytosol]

65. t_Maltose
   Maltose [boundary] ⇌ Maltose [cytosol]

66. t_PPi
   PPi [boundary] ⇌ PPi [cytosol]

67. t_XAN
   XAN [boundary] ⇌ XAN [cytosol]

68. t_5Deoxyadenosine
   5'-Deoxyadenosine [boundary] ⇌ 5'-Deoxyadenosine [cytosol]

69. t_Acetoacetate
   Acetoacetate [boundary] ⇌ Acetoacetate [cytosol]

70. t_Calomide
   Calomide [boundary] ⇌ Calomide [cytosol]

71. t_Carnosine
   Carnosine [boundary] ⇌ Carnosine [cytosol]

72. t_Cbl
   Cbl [boundary] ⇌ Cbl [cytosol]

73. t_CysGly
   Cys-Gly [boundary] ⇌ Cys-Gly [cytosol]

74. t_Glycine
   Glycine [boundary] ⇌ Glycine [cytosol]

75. t_Glycolaldehyde
   Glycolaldehyde [boundary] ⇌ Glycolaldehyde [cytosol]

76. t_LProline
   L-Proline [boundary] ⇌ L-Proline [cytosol]

77. t_Maltohexaose
   Maltohexaose [boundary] ⇌ Maltohexaose [cytosol]

78. t_Methanol
   Methanol [boundary] ⇌ Methanol [cytosol]

79. t_NAcetylDglucosamine
   N-Acetyl-D-glucosamine [boundary] ⇌ N-Acetyl-D-glucosamine [cytosol]

80. t_Putrescine
   Putrescine [boundary] ⇌ Putrescine [cytosol]

81. t_Pyridoxal
   Pyridoxal [boundary] ⇌ Pyridoxal [cytosol]

82. t_Riboflavin
   Riboflavin [boundary] ⇌ Riboflavin [cytosol]

83. t_Sorbitol
   Sorbitol [boundary] ⇌ Sorbitol [cytosol]

84. t_Spermidine
   Spermidine [boundary] ⇌ Spermidine [cytosol]

85. t_Sucrose
   Sucrose [boundary] ⇌ Sucrose [cytosol]

86. t_Taurine
   Taurine [boundary] ⇌ Taurine [cytosol]

87. t_Thiamin
   Thiamin [boundary] ⇌ Thiamin [cytosol]

88. t_Thyminose
   Thyminose [boundary] ⇌ Thyminose [cytosol]

89. t_Uracil
   Uracil [boundary] ⇌ Uracil [cytosol]

90. t_Uridine
   Uridine [boundary] ⇌ Uridine [cytosol]

91. t_Mn2+
   Mn2+ [boundary] ⇌ Mn2+ [cytosol]

92. t_Formaldehyde
   Formaldehyde [boundary] ⇌ Formaldehyde [cytosol]

93. t_Fumarate
   Fumarate [boundary] ⇌ Fumarate [cytosol]

94. t_Adenine
   Adenine [boundary] ⇌ Adenine [cytosol]

95. t_Co2+
   Co2+ [boundary] ⇌ Co2+ [cytosol]

96. t_D-Arabinose
   D-Arabinose [boundary] ⇌ D-Arabinose [cytosol]

97. t_D-Glutamate
   D-Glutamate [boundary] ⇌ D-Glutamate [cytosol]

98. t_Nitrate
   Nitrate [boundary] ⇌ Nitrate [cytosol]

99. t_Chorismate
   Chorismate [boundary] ⇌ Chorismate [cytosol]

100. t_Folate
   Folate [boundary] ⇌ Folate [cytosol]

101. t_N-Acetyl-D-mannosamine
   N-Acetyl-D-mannosamine [boundary] ⇌ N-Acetyl-D-mannosamine [cytosol]

102. t_Siroheme
   Siroheme [boundary] ⇌ Siroheme [cytosol]

103. t_Menaquinone 7
   Menaquinone 7 [boundary] ⇌ Menaquinone 7 [cytosol]

104. NADH dehydrogenase (menaquinone-7 & 4 protons), EC 1.6.5.3
   NADH [cytosol] + 5 H+ [cytosol] + Menaquinone 7 [cytosol] → NAD [cytosol] + mql7 [cytosol] + 4 H+ [extracellularC]

105. NADH dehydrogenase (Menaquinone 7 & 2 protons)
   NADH [cytosol] + 3 H+ [cytosol] + Menaquinone 7 [cytosol] → NAD [cytosol] + mql7 [cytosol] + 2 H+ [extracellularC]

106. t_2-Demethylmenaquinone 8
   2-Demethylmenaquinone 8 [boundary] ⇌ 2-Demethylmenaquinone 8 [cytosol]

107. NADH dehydrogenase (demethylmenaquinone-8 & 3 protons) (periplasm), EC 1.6.5.3
   NADH [cytosol] + 2-Demethylmenaquinone 8 [cytosol] + H+ [extracellularC] → NAD [cytosol] + 2-Demethylmenaquinol 8 [cytosol]

108. NADH dehydrogenase (demethylmenaquinone-8 & 2.8 protons), EC 1.6.5.3
   NADH [cytosol] + 3.8 H+ [cytosol] + 2-Demethylmenaquinone 8 [cytosol] → NAD [cytosol] + 2-Demethylmenaquinol 8 [cytosol] + 2.8 H+ [extracellularC]

109. t_Menaquinone 8
   Menaquinone 8 [boundary] ⇌ Menaquinone 8 [cytosol]

110. NADH dehydrogenase (menaquinone-8 & 3 protons) (periplasm), EC 1.6.5.3
   NADH [cytosol] + 4 H+ [cytosol] + Menaquinone 8 [cytosol] → NAD [cytosol] + Menaquinol 8 [cytosol] + 3 H+ [extracellularC]

111. NADH dehydrogenase (menaquinone-8 & 2 protons), EC 1.6.5.3
   NADH [cytosol] + 3 H+ [cytosol] + Menaquinone 8 [cytosol] → NAD [cytosol] + Menaquinol 8 [cytosol] + 2 H+ [extracellularC]

112. t_Ubiquinone-8
   Ubiquinone-8 [boundary] ⇌ Ubiquinone-8 [cytosol]

113. t_2-Oxobutyrate
   2-Oxobutyrate [boundary] ⇌ 2-Oxobutyrate [cytosol]

114. t_3MOP
   3MOP [boundary] ⇌ 3MOP [cytosol]

115. t_ABEE
   ABEE [boundary] ⇌ ABEE [cytosol]

116. t_Neu5Ac
   Neu5Ac [boundary] ⇌ Neu5Ac [cytosol]

117. t_Glycerol-3-phosphate
   Glycerol-3-phosphate [boundary] ⇌ Glycerol-3-phosphate [cytosol]

118. t_H+
   H+ [boundary] ⇌ H+ [cytosol]

119. t_indol
   indol [boundary] ⇌ indol [cytosol]

120. t_Nicotinamide ribonucleotide
   Nicotinamide ribonucleotide [boundary] ⇌ Nicotinamide ribonucleotide [cytosol]

121. t_PAN
   PAN [boundary] ⇌ PAN [cytosol]

122. t_Pyridoxal phosphate
   Pyridoxal phosphate [boundary] ⇌ Pyridoxal phosphate [cytosol]

123. t_Zn2+
   Zn2+ [boundary] ⇌ Zn2+ [cytosol]

124. t_1,2-Diacyl-sn-glycerol dioctadecanoyl
   1,2-Diacyl-sn-glycerol dioctadecanoyl [boundary] ⇌ 1,2-Diacyl-sn-glycerol dioctadecanoyl [cytosol]

125. t_meso-2,6-Diaminopimelate
   meso-2,6-Diaminopimelate [boundary] ⇌ meso-2,6-Diaminopimelate [cytosol]

126. t_L-Serine
   L-Serine [boundary] ⇌ L-Serine [cytosol]

127. t_D-Fructose
   D-Fructose [boundary] ⇌ D-Fructose [cytosol]

128. t_D-Mannose
   D-Mannose [boundary] ⇌ D-Mannose [cytosol]

129. t_Cholesterol
   Cholesterol [boundary] ⇌ Cholesterol [cytosol]

130. t_L-Rhamnose
   L-Rhamnose [boundary] ⇌ L-Rhamnose [cytosol]

131. t_beta D-Galactose
   beta D-Galactose [boundary] ⇌ beta D-Galactose [cytosol]

132. t_L-Fucose
   L-Fucose [boundary] ⇌ L-Fucose [cytosol]

133. t_Arabinan
   Arabinan [boundary] ⇌ Arabinan [cytosol]

134. t_Starch
   Starch [boundary] ⇌ Starch [cytosol]

135. t_octanoate
   octanoate [boundary] ⇌ octanoate [cytosol]

136. t_Melibiose
   Melibiose [boundary] ⇌ Melibiose [cytosol]

137. t_Amylose
   Amylose [boundary] ⇌ Amylose [cytosol]

138. t_Raffinose_Melitose
   Melitose [boundary] ⇌ Melitose [cytosol]

139. t_Isovaleric_acid
   Isovaleric acid [boundary] ⇌ Isovaleric acid [cytosol]

140. t_H2O2
   H2O2 [boundary] ⇌ H2O2 [cytosol]

141. NADH dehydrogenase (ubiquinone-8 & 3 protons) (periplasm), EC 1.6.5.3
   NADH [cytosol] + 4 H+ [cytosol] + Ubiquinone-8 [cytosol] → NAD [cytosol] + Ubiquinol-8 [cytosol] + 3 H+ [extracellularC]

142. NADH:ubiquinone oxidoreductase, EC 1.6.5.3, 1.6.99.3
   QH2 [cytosol] → Q [cytosol] + 2 H+ [extracellularC]

143. NADH dehydrogenase (ubiquinone-8 & 4 protons), EC 1.6.5.3
   NADH [cytosol] + 5 H+ [cytosol] + Ubiquinone-8 [cytosol] → NAD [cytosol] + Ubiquinol-8 [cytosol] + 4 H+ [extracellularC]

144. NADH dehydrogenase (methylmenaquinone-7 & 4 protons), EC 1.6.5.3
   NADH [cytosol] + 5 H+ [cytosol] + methylmenaquinone 7 [cytosol] → NAD [cytosol] + methymenaquinol 7 [cytosol] + 4 H+ [extracellularC]

145. NADH dehydrogenase (ubiquinone-8 & 3.5 protons), EC 1.6.5.3
   NADH [cytosol] + 4.5 H+ [cytosol] + Ubiquinone-8 [cytosol] → NAD [cytosol] + Ubiquinol-8 [cytosol] + 3.5 H+ [extracellularC]

146. t_Sulfite
   Sulfite [boundary] ⇌ Sulfite [cytosol]